1262812.0 (lanl/friendlyNets): Biotin metabolism
Organism: Clostridium sp. CAG:470
6 reactions and 1 gene.
The model file names no subsystems; reactions are grouped by the subsystem or pathway that their identifiers have in BiGG, VMH, KEGG or MetaCyc, so a group may be only a fragment of its pathway.

1. Biotin:CoA ligase (AMP-forming), EC 6.2.1.11, 6.3.4.10, 6.3.4.11
   BIOT + ATP -> PPi + Biotinyl-5-AMP  (cytosol)
   Genes: CDE14754.1

2. Biotinyl-5'-AMP:apo-[carboxylase] ligase (AMP-forming), EC 6.3.4.10, 6.3.4.11, 6.3.4.15
   Biotinyl-5-AMP + Apo-[carboxylase] <-> AMP + H+ + Holo-[carboxylase]  (cytosol)
   Genes: CDE14754.1

3. pimelyl-[acyl-carrier protein] methyl ester hydrolase, EC 3.1.1.85
   H2O + O-[S-(6-methoxycarbonylhexanoyl)pantetheine-4'-phosphoryl]-L-serine(1-) residue -> Methanol + 7-Hydroxy-7-oxoheptanoyl-[acyl-carrier protein]  (cytosol)

4. RXN-11484, EC 2.3.1.47
   L-Alanine + H+ + 7-Hydroxy-7-oxoheptanoyl-[acyl-carrier protein] -> CO2 + 8-Amino-7-oxononanoate + ACP  (cytosol)

5. S-Adenosyl-L-methionine:8-amino-7-oxononanoate aminotransferase, EC 2.6.1.62
   8-Amino-7-oxononanoate + S-Adenosyl-L-methionine -> 7-8-Diaminononanoate + S-Adenosyl-4-methylthio-2-oxobutanoate  (cytosol)

6. 7,8-Diaminononanoate:carbon-dioxide cyclo-ligase, EC 6.3.3.3
   ATP + CO2 + 7-8-Diaminononanoate -> ADP + Phosphate + 3 H+ + Dethiobiotin  (cytosol)